Two-component system - Klebsiella pneumoniae subsp. pneumoniae 1084 (serotype K1)
KEGG pathway kpp02020
Organism: Klebsiella pneumoniae subsp. pneumoniae 1084 (serotype K1) (Prokaryotes > Bacteria > Enterobacteria > Klebsiella)
Projected from a reference pathway through KEGG orthologs, so not all of it need apply to this organism.
Class: Environmental Information Processing > Signal transduction

Interactions and regulation (reference wiring, genes placed by orthology):
- Key: -> activation, -| inhibition, => induced expression, =| repressed expression, --- binding, -+- dissociation, ..> indirect effect, -/- lost interaction, ... state change.
- Orthophosphate is linked to A79E_3944 [phoR] (relation type not given)
- A79E_3944 [phoR] -> A79E_3945 [phoB] (phosphorylation)
- A79E_3945 [phoB] => A79E_3958 [ALP]
- Magnesium cation is linked to A79E_3093 [phoQ] (relation type not given)
- A79E_3093 [phoQ] -> A79E_3092 [phoP]/A79E_1585 [phoP] (phosphorylation)
- A79E_3092 [phoP]/A79E_1585 [phoP] => A79E_2981 [phoN]
- Polymyxin B is linked to A79E_3093 [phoQ] (relation type not given)
- Potassium cation is linked to A79E_0339 [envZ] (relation type not given)
- A79E_0339 [envZ] -> A79E_0338 [ompR] (phosphorylation)
- A79E_0338 [ompR] => A79E_1467 [ompC]

Genes:
- A79E_3944: Phosphate regulon sensor protein PhoR (SphS) [K07636; EC 2.7.13.3]
- A79E_3945: Phosphate regulon transcriptional regulatory protein PhoB (SphR) [K07657]
- A79E_3958: Alkaline phosphatase [K01077; EC 3.1.3.1]
- A79E_5059: Phosphate ABC transporter, periplasmic phosphate-binding protein PstS [K02040]
- A79E_3093: Sensor protein PhoQ [K07637; EC 2.7.13.3]
- A79E_3092: Transcriptional regulatory protein PhoP [K07660]
- A79E_1585: Response regulator receiver:Transcriptional regulatory protein-like protein [K07660]
- A79E_2981: acid phosphatase [K09474; EC 3.1.3.2]
- A79E_0339: Osmolarity sensory histidine kinase EnvZ [K07638; EC 2.7.13.3]
- A79E_0338: Two-component system response regulator OmpR [K07659]
- A79E_1467: Outer membrane protein [K09475]
